Pathway: Fatty acid metabolism - Pseudomonas chlororaphis subsp. aurantiaca
KEGG pathway pcp01212
Organism: Pseudomonas chlororaphis subsp. aurantiaca (Prokaryotes > Bacteria > other Gammaproteobacteria > Pseudomonas)
Genes are placed on KEGG's reference pathway by orthology. The organism may not use every step.
Class: Pathway map

Fatty acid biosynthesis, elongation (module M00083, complete in this genome)
Step 1: Acetyl-[acyl-carrier protein] + Malonyl-[acyl-carrier protein] => Acetoacetyl-[acp]. Acetyl-[acyl-carrier protein] + Malonyl-[acyl-carrier protein] <=> Acetoacetyl-[acp] + CO2 + Acyl-carrier protein (R04355, EC 2.3.1.179, 2.3.1.41). Catalysed by 3-oxoacyl-[acyl-carrier-protein] synthase I: JM49_12780, JM49_21615, JM49_28010; 3-oxoacyl-[acyl-carrier-protein] synthase II: JM49_05820, JM49_19835, JM49_21285, JM49_28025.
Step 2: Acetoacetyl-[acp] => (3R)-3-Hydroxybutanoyl-[acyl-carrier protein]. (3R)-3-Hydroxybutanoyl-[acyl-carrier protein] + NADP+ <=> Acetoacetyl-[acp] + NADPH + H+ (R04533, EC 1.1.1.100). Catalysed by 3-oxoacyl-[acyl-carrier protein] reductase: JM49_05850, fabG (JM49_07005), JM49_14485, JM49_20970, fabG (JM49_21295), fabG (JM49_26875), fabG (JM49_28020), JM49_29135.
Step 3: (3R)-3-Hydroxybutanoyl-[acyl-carrier protein] => But-2-enoyl-[acyl-carrier protein]. (3R)-3-Hydroxybutanoyl-[acyl-carrier protein] <=> But-2-enoyl-[acyl-carrier protein] + H2O (R04428, EC 4.2.1.59). Catalysed by 3-hydroxyacyl-[acyl-carrier protein] dehydratase / trans-2-decenoyl-[acyl-carrier protein] isomerase: JM49_21610; 3-hydroxyacyl-[acyl-carrier-protein] dehydratase: JM49_24370.
Step 4: But-2-enoyl-[acyl-carrier protein] => Butyryl-[acp]. Butyryl-[acp] + NAD+ <=> But-2-enoyl-[acyl-carrier protein] + NADH + H+ (R04429, EC 1.3.1.9). Catalysed by enoyl-[acyl-carrier protein] reductase / trans-2-enoyl-CoA reductase (NAD+): JM49_17215.
Step 5: Butyryl-[acp] + Malonyl-[acyl-carrier protein] => 3-Oxohexanoyl-[acp]. Butyryl-[acp] + Malonyl-[acyl-carrier protein] <=> 3-Oxohexanoyl-[acp] + CO2 + Acyl-carrier protein (R04952, EC 2.3.1.179, 2.3.1.41). Catalysed by 3-oxoacyl-[acyl-carrier-protein] synthase I: JM49_12780, JM49_21615, JM49_28010; 3-oxoacyl-[acyl-carrier-protein] synthase II: JM49_05820, JM49_19835, JM49_21285, JM49_28025.
Step 6: 3-Oxohexanoyl-[acp] => (3R)-3-Hydroxyhexanoyl-[acyl-carrier protein]. (3R)-3-Hydroxyhexanoyl-[acyl-carrier protein] + NADP+ <=> 3-Oxohexanoyl-[acp] + NADPH + H+ (R04953, EC 1.1.1.100). Catalysed by 3-oxoacyl-[acyl-carrier protein] reductase: JM49_05850, fabG, JM49_14485, JM49_20970, JM49_29135.
Step 7: (3R)-3-Hydroxyhexanoyl-[acyl-carrier protein] => trans-Hex-2-enoyl-[acp]. (3R)-3-Hydroxyhexanoyl-[acyl-carrier protein] <=> trans-Hex-2-enoyl-[acp] + H2O (R04954, EC 4.2.1.59). Catalysed by 3-hydroxyacyl-[acyl-carrier protein] dehydratase / trans-2-decenoyl-[acyl-carrier protein] isomerase: JM49_21610; 3-hydroxyacyl-[acyl-carrier-protein] dehydratase: JM49_24370.
Step 8: trans-Hex-2-enoyl-[acp] => Hexanoyl-[acp]. Hexanoyl-[acp] + NAD+ <=> trans-Hex-2-enoyl-[acp] + NADH + H+ (R04955, EC 1.3.1.9). Catalysed by enoyl-[acyl-carrier protein] reductase / trans-2-enoyl-CoA reductase (NAD+): JM49_17215.
Step 9: Hexanoyl-[acp] + Malonyl-[acyl-carrier protein] => 3-Oxooctanoyl-[acp]. Hexanoyl-[acp] + Malonyl-[acyl-carrier protein] <=> 3-Oxooctanoyl-[acp] + CO2 + Acyl-carrier protein (R04957, EC 2.3.1.179, 2.3.1.41). Catalysed by 3-oxoacyl-[acyl-carrier-protein] synthase I: JM49_12780, JM49_21615, JM49_28010; 3-oxoacyl-[acyl-carrier-protein] synthase II: JM49_05820, JM49_19835, JM49_21285, JM49_28025.
Step 10: 3-Oxooctanoyl-[acp] => (3R)-3-Hydroxyoctanoyl-[acyl-carrier protein]. (3R)-3-Hydroxyoctanoyl-[acyl-carrier protein] + NADP+ <=> 3-Oxooctanoyl-[acp] + NADPH + H+ (R04536, EC 1.1.1.100). Catalysed by 3-oxoacyl-[acyl-carrier protein] reductase: JM49_05850, fabG, JM49_14485, JM49_20970, JM49_29135.
Step 11: (3R)-3-Hydroxyoctanoyl-[acyl-carrier protein] => trans-Oct-2-enoyl-[acp]. (3R)-3-Hydroxyoctanoyl-[acyl-carrier protein] <=> trans-Oct-2-enoyl-[acp] + H2O (R04537, EC 4.2.1.59). Catalysed by 3-hydroxyacyl-[acyl-carrier protein] dehydratase / trans-2-decenoyl-[acyl-carrier protein] isomerase: JM49_21610; 3-hydroxyacyl-[acyl-carrier-protein] dehydratase: JM49_24370.
Step 12: trans-Oct-2-enoyl-[acp] => Octanoyl-[acp]. Octanoyl-[acp] + NAD+ <=> trans-Oct-2-enoyl-[acp] + NADH + H+ (R04958, EC 1.3.1.9). Catalysed by enoyl-[acyl-carrier protein] reductase / trans-2-enoyl-CoA reductase (NAD+): JM49_17215.
Step 13: Octanoyl-[acp] + Malonyl-[acyl-carrier protein] => 3-Oxodecanoyl-[acp]. Octanoyl-[acp] + Malonyl-[acyl-carrier protein] <=> 3-Oxodecanoyl-[acp] + CO2 + Acyl-carrier protein (R04960, EC 2.3.1.179, 2.3.1.41). Catalysed by 3-oxoacyl-[acyl-carrier-protein] synthase I: JM49_12780, JM49_21615, JM49_28010; 3-oxoacyl-[acyl-carrier-protein] synthase II: JM49_05820, JM49_19835, JM49_21285, JM49_28025.
Step 14: 3-Oxodecanoyl-[acp] => (3R)-3-Hydroxydecanoyl-[acyl-carrier protein]. (3R)-3-Hydroxydecanoyl-[acyl-carrier protein] + NADP+ <=> 3-Oxodecanoyl-[acp] + NADPH (R04534, EC 1.1.1.100). Catalysed by 3-oxoacyl-[acyl-carrier protein] reductase: JM49_05850, fabG, JM49_14485, JM49_20970, JM49_29135.
Step 15: (3R)-3-Hydroxydecanoyl-[acyl-carrier protein] => trans-Dec-2-enoyl-[acp]. (3R)-3-Hydroxydecanoyl-[acyl-carrier protein] <=> trans-Dec-2-enoyl-[acp] + H2O (R04535, EC 4.2.1.59). Catalysed by 3-hydroxyacyl-[acyl-carrier protein] dehydratase / trans-2-decenoyl-[acyl-carrier protein] isomerase: JM49_21610; 3-hydroxyacyl-[acyl-carrier-protein] dehydratase: JM49_24370.
Step 16: trans-Dec-2-enoyl-[acp] => Decanoyl-[acp]. Decanoyl-[acp] + NAD+ <=> trans-Dec-2-enoyl-[acp] + NADH + H+ (R04961, EC 1.3.1.9). Catalysed by enoyl-[acyl-carrier protein] reductase / trans-2-enoyl-CoA reductase (NAD+): JM49_17215.
Step 17: Decanoyl-[acp] + Malonyl-[acyl-carrier protein] => 3-Oxododecanoyl-[acp]. Decanoyl-[acp] + Malonyl-[acyl-carrier protein] <=> 3-Oxododecanoyl-[acp] + CO2 + Acyl-carrier protein (R04963, EC 2.3.1.179, 2.3.1.41). Catalysed by 3-oxoacyl-[acyl-carrier-protein] synthase I: JM49_12780, JM49_21615, JM49_28010; 3-oxoacyl-[acyl-carrier-protein] synthase II: JM49_05820, JM49_19835, JM49_21285, JM49_28025.
Step 18: 3-Oxododecanoyl-[acp] => (3R)-3-Hydroxydodecanoyl-[acyl-carrier protein]. (3R)-3-Hydroxydodecanoyl-[acyl-carrier protein] + NADP+ <=> 3-Oxododecanoyl-[acp] + NADPH + H+ (R04964, EC 1.1.1.100). Catalysed by 3-oxoacyl-[acyl-carrier protein] reductase: JM49_05850, fabG, JM49_14485, JM49_20970, JM49_29135.
Step 19: (3R)-3-Hydroxydodecanoyl-[acyl-carrier protein] => trans-Dodec-2-enoyl-[acp]. (3R)-3-Hydroxydodecanoyl-[acyl-carrier protein] <=> trans-Dodec-2-enoyl-[acp] + H2O (R04965, EC 4.2.1.59). Catalysed by 3-hydroxyacyl-[acyl-carrier protein] dehydratase / trans-2-decenoyl-[acyl-carrier protein] isomerase: JM49_21610; 3-hydroxyacyl-[acyl-carrier-protein] dehydratase: JM49_24370.
Step 20: trans-Dodec-2-enoyl-[acp] => Dodecanoyl-[acyl-carrier protein]. Dodecanoyl-[acyl-carrier protein] + NAD+ <=> trans-Dodec-2-enoyl-[acp] + NADH + H+ (R04724, EC 1.3.1.9). Catalysed by enoyl-[acyl-carrier protein] reductase / trans-2-enoyl-CoA reductase (NAD+): JM49_17215.
Step 21: Dodecanoyl-[acyl-carrier protein] + Malonyl-[acyl-carrier protein] => 3-Oxotetradecanoyl-[acp]. Dodecanoyl-[acyl-carrier protein] + Malonyl-[acyl-carrier protein] <=> 3-Oxotetradecanoyl-[acp] + CO2 + Acyl-carrier protein (R04726, EC 2.3.1.179, 2.3.1.41). Catalysed by 3-oxoacyl-[acyl-carrier-protein] synthase I: JM49_12780, JM49_21615, JM49_28010; 3-oxoacyl-[acyl-carrier-protein] synthase II: JM49_05820, JM49_19835, JM49_21285, JM49_28025.
Step 22: 3-Oxotetradecanoyl-[acp] => (3R)-3-Hydroxytetradecanoyl-[acyl-carrier protein]. (3R)-3-Hydroxytetradecanoyl-[acyl-carrier protein] + NADP+ <=> 3-Oxotetradecanoyl-[acp] + NADPH + H+ (R04566, EC 1.1.1.100). Catalysed by 3-oxoacyl-[acyl-carrier protein] reductase: JM49_05850, fabG, JM49_14485, JM49_20970, JM49_29135.
Step 23: (3R)-3-Hydroxytetradecanoyl-[acyl-carrier protein] => trans-Tetradec-2-enoyl-[acp]. (3R)-3-Hydroxytetradecanoyl-[acyl-carrier protein] <=> trans-Tetradec-2-enoyl-[acp] + H2O (R04568, EC 4.2.1.59). Catalysed by 3-hydroxyacyl-[acyl-carrier protein] dehydratase / trans-2-decenoyl-[acyl-carrier protein] isomerase: JM49_21610; 3-hydroxyacyl-[acyl-carrier-protein] dehydratase: JM49_24370.
Step 24: trans-Tetradec-2-enoyl-[acp] => Tetradecanoyl-[acp]. Tetradecanoyl-[acp] + NAD+ <=> trans-Tetradec-2-enoyl-[acp] + NADH + H+ (R04966, EC 1.3.1.9). Catalysed by enoyl-[acyl-carrier protein] reductase / trans-2-enoyl-CoA reductase (NAD+): JM49_17215.
Step 25: Tetradecanoyl-[acp] + Malonyl-[acyl-carrier protein] => 3-Oxohexadecanoyl-[acp]. Tetradecanoyl-[acp] + Malonyl-[acyl-carrier protein] <=> 3-Oxohexadecanoyl-[acp] + CO2 + Acyl-carrier protein (R04968, EC 2.3.1.179, 2.3.1.41). Catalysed by 3-oxoacyl-[acyl-carrier-protein] synthase I: JM49_12780, JM49_21615, JM49_28010; 3-oxoacyl-[acyl-carrier-protein] synthase II: JM49_05820, JM49_19835, JM49_21285, JM49_28025.
Step 26: 3-Oxohexadecanoyl-[acp] => (3R)-3-Hydroxypalmitoyl-[acyl-carrier protein]. (3R)-3-Hydroxypalmitoyl-[acyl-carrier protein] + NADP+ <=> 3-Oxohexadecanoyl-[acp] + NADPH + H+ (R04543, EC 1.1.1.100). Catalysed by 3-oxoacyl-[acyl-carrier protein] reductase: JM49_05850, fabG, JM49_14485, JM49_20970, JM49_29135.
Step 27: (3R)-3-Hydroxypalmitoyl-[acyl-carrier protein] => trans-Hexadec-2-enoyl-[acp]. (3R)-3-Hydroxypalmitoyl-[acyl-carrier protein] <=> trans-Hexadec-2-enoyl-[acp] + H2O (R04544, EC 4.2.1.59). Catalysed by 3-hydroxyacyl-[acyl-carrier protein] dehydratase / trans-2-decenoyl-[acyl-carrier protein] isomerase: JM49_21610; 3-hydroxyacyl-[acyl-carrier-protein] dehydratase: JM49_24370.
Step 28: trans-Hexadec-2-enoyl-[acp] => Hexadecanoyl-[acp]. Hexadecanoyl-[acp] + NAD+ <=> trans-Hexadec-2-enoyl-[acp] + NADH + H+ (R04969, EC 1.3.1.9). Catalysed by enoyl-[acyl-carrier protein] reductase / trans-2-enoyl-CoA reductase (NAD+): JM49_17215.

beta-Oxidation (module M00087, complete in this genome)
Step 1: Palmitoyl-CoA => trans-Hexadec-2-enoyl-CoA. Palmitoyl-CoA + FAD <=> trans-Hexadec-2-enoyl-CoA + FADH2 (R01279, EC 1.3.8.7, 1.3.8.8, 1.3.99.-). Catalysed by acyl-CoA dehydrogenase: JM49_11490, JM49_17720, JM49_20670; long-chain-acyl-CoA dehydrogenase: JM49_05910; acyl-CoA dehydrogenase: fadE (JM49_21430).
Step 2: trans-Hexadec-2-enoyl-CoA <=> (S)-3-Hydroxyhexadecanoyl-CoA. (S)-3-Hydroxyhexadecanoyl-CoA <=> trans-Hexadec-2-enoyl-CoA + H2O (R04738, EC 4.2.1.17). Catalysed by enoyl-CoA hydratase: JM49_15665; 3-hydroxyacyl-CoA dehydrogenase / enoyl-CoA hydratase / 3-hydroxybutyryl-CoA epimerase: JM49_21060; 3-hydroxyacyl-CoA dehydrogenase / enoyl-CoA hydratase / 3-hydroxybutyryl-CoA epimerase / enoyl-CoA isomerase: fadB (JM49_20500).
Step 3: (S)-3-Hydroxyhexadecanoyl-CoA <=> 3-Oxopalmitoyl-CoA. (S)-3-Hydroxyhexadecanoyl-CoA + NAD+ <=> 3-Oxopalmitoyl-CoA + NADH + H+ (R04737, EC 1.1.1.35). Catalysed by 3-hydroxyacyl-CoA dehydrogenase / enoyl-CoA hydratase / 3-hydroxybutyryl-CoA epimerase: JM49_21060; 3-hydroxyacyl-CoA dehydrogenase / enoyl-CoA hydratase / 3-hydroxybutyryl-CoA epimerase / enoyl-CoA isomerase: fadB; 3-hydroxyacyl-CoA dehydrogenase: JM49_15355.
Step 4: 3-Oxopalmitoyl-CoA <=> Tetradecanoyl-CoA + Acetyl-CoA. Tetradecanoyl-CoA + Acetyl-CoA <=> CoA + 3-Oxopalmitoyl-CoA (R03991, EC 2.3.1.16). Catalysed by acetyl-CoA acyltransferase: JM49_09220, JM49_10575, fadA (JM49_20495).
Step 5: Tetradecanoyl-CoA => trans-Tetradec-2-enoyl-CoA. Tetradecanoyl-CoA + FAD <=> trans-Tetradec-2-enoyl-CoA + FADH2 (R03990, EC 1.3.8.7, 1.3.8.8, 1.3.99.-). Catalysed by acyl-CoA dehydrogenase: JM49_11490, JM49_17720, JM49_20670; long-chain-acyl-CoA dehydrogenase: JM49_05910; acyl-CoA dehydrogenase: fadE.
Step 6: trans-Tetradec-2-enoyl-CoA <=> (S)-3-Hydroxytetradecanoyl-CoA. (S)-3-Hydroxytetradecanoyl-CoA <=> trans-Tetradec-2-enoyl-CoA + H2O (R04740, EC 4.2.1.17). Catalysed by enoyl-CoA hydratase: JM49_15665; 3-hydroxyacyl-CoA dehydrogenase / enoyl-CoA hydratase / 3-hydroxybutyryl-CoA epimerase: JM49_21060; 3-hydroxyacyl-CoA dehydrogenase / enoyl-CoA hydratase / 3-hydroxybutyryl-CoA epimerase / enoyl-CoA isomerase: fadB.
Step 7: (S)-3-Hydroxytetradecanoyl-CoA <=> 3-Oxotetradecanoyl-CoA. (S)-3-Hydroxytetradecanoyl-CoA + NAD+ <=> 3-Oxotetradecanoyl-CoA + NADH (R04739, EC 1.1.1.35). Catalysed by 3-hydroxyacyl-CoA dehydrogenase / enoyl-CoA hydratase / 3-hydroxybutyryl-CoA epimerase: JM49_21060; 3-hydroxyacyl-CoA dehydrogenase / enoyl-CoA hydratase / 3-hydroxybutyryl-CoA epimerase / enoyl-CoA isomerase: fadB; 3-hydroxyacyl-CoA dehydrogenase: JM49_15355.
Step 8: 3-Oxotetradecanoyl-CoA <=> Lauroyl-CoA + Acetyl-CoA. Lauroyl-CoA + Acetyl-CoA <=> CoA + 3-Oxotetradecanoyl-CoA (R03858, EC 2.3.1.16). Catalysed by acetyl-CoA acyltransferase: JM49_09220, JM49_10575, fadA.
Step 9: Lauroyl-CoA => 2-trans-Dodecenoyl-CoA. Lauroyl-CoA + FAD <=> 2-trans-Dodecenoyl-CoA + FADH2 (R03857, EC 1.3.8.7, 1.3.8.8, 1.3.99.-). Catalysed by acyl-CoA dehydrogenase: JM49_11490, JM49_17720, JM49_20670; long-chain-acyl-CoA dehydrogenase: JM49_05910; acyl-CoA dehydrogenase: fadE.
Step 10: 2-trans-Dodecenoyl-CoA <=> (S)-3-Hydroxydodecanoyl-CoA. (S)-3-Hydroxydodecanoyl-CoA <=> 2-trans-Dodecenoyl-CoA + H2O (R04170, EC 4.2.1.17). Catalysed by enoyl-CoA hydratase: JM49_15665; 3-hydroxyacyl-CoA dehydrogenase / enoyl-CoA hydratase / 3-hydroxybutyryl-CoA epimerase: JM49_21060; 3-hydroxyacyl-CoA dehydrogenase / enoyl-CoA hydratase / 3-hydroxybutyryl-CoA epimerase / enoyl-CoA isomerase: fadB.
Step 11: (S)-3-Hydroxydodecanoyl-CoA <=> 3-Oxododecanoyl-CoA. (S)-3-Hydroxydodecanoyl-CoA + NAD+ <=> 3-Oxododecanoyl-CoA + NADH + H+ (R04741, EC 1.1.1.35). Catalysed by 3-hydroxyacyl-CoA dehydrogenase / enoyl-CoA hydratase / 3-hydroxybutyryl-CoA epimerase: JM49_21060; 3-hydroxyacyl-CoA dehydrogenase / enoyl-CoA hydratase / 3-hydroxybutyryl-CoA epimerase / enoyl-CoA isomerase: fadB; 3-hydroxyacyl-CoA dehydrogenase: JM49_15355.
Step 12: 3-Oxododecanoyl-CoA <=> Decanoyl-CoA + Acetyl-CoA. Decanoyl-CoA + Acetyl-CoA <=> CoA + 3-Oxododecanoyl-CoA (R04742, EC 2.3.1.16). Catalysed by acetyl-CoA acyltransferase: JM49_09220, JM49_10575, fadA.
Step 13: Decanoyl-CoA => trans-Dec-2-enoyl-CoA. Decanoyl-CoA + FAD <=> trans-Dec-2-enoyl-CoA + FADH2 (R04754, EC 1.3.8.7, 1.3.8.8, 1.3.99.-). Catalysed by acyl-CoA dehydrogenase: JM49_11490, JM49_17720, JM49_20670; long-chain-acyl-CoA dehydrogenase: JM49_05910; acyl-CoA dehydrogenase: fadE.
Step 14: trans-Dec-2-enoyl-CoA <=> (S)-Hydroxydecanoyl-CoA. (S)-Hydroxydecanoyl-CoA <=> trans-Dec-2-enoyl-CoA + H2O (R04744, EC 4.2.1.17). Catalysed by enoyl-CoA hydratase: JM49_15665; 3-hydroxyacyl-CoA dehydrogenase / enoyl-CoA hydratase / 3-hydroxybutyryl-CoA epimerase: JM49_21060; 3-hydroxyacyl-CoA dehydrogenase / enoyl-CoA hydratase / 3-hydroxybutyryl-CoA epimerase / enoyl-CoA isomerase: fadB.
Step 15: (S)-Hydroxydecanoyl-CoA <=> 3-Oxodecanoyl-CoA. (S)-Hydroxydecanoyl-CoA + NAD+ <=> 3-Oxodecanoyl-CoA + NADH + H+ (R04743, EC 1.1.1.35). Catalysed by 3-hydroxyacyl-CoA dehydrogenase: JM49_15355.
Step 16: 3-Oxodecanoyl-CoA <=> Octanoyl-CoA + Acetyl-CoA. Octanoyl-CoA + Acetyl-CoA <=> CoA + 3-Oxodecanoyl-CoA (R03778, EC 2.3.1.16). Catalysed by acetyl-CoA acyltransferase: JM49_09220, JM49_10575, fadA.
Step 17: Octanoyl-CoA => trans-Oct-2-enoyl-CoA. Octanoyl-CoA + FAD <=> trans-Oct-2-enoyl-CoA + FADH2 (R03777, EC 1.3.8.7, 1.3.8.8, 1.3.99.-). Catalysed by acyl-CoA dehydrogenase: JM49_11490, JM49_17720, JM49_20670; long-chain-acyl-CoA dehydrogenase: JM49_05910; acyl-CoA dehydrogenase: fadE.
Step 18: trans-Oct-2-enoyl-CoA <=> (S)-3-Hydroxyoctanoyl-CoA. (S)-3-Hydroxyoctanoyl-CoA <=> trans-Oct-2-enoyl-CoA + H2O (R04746, EC 4.2.1.17). Catalysed by enoyl-CoA hydratase: JM49_15665; 3-hydroxyacyl-CoA dehydrogenase / enoyl-CoA hydratase / 3-hydroxybutyryl-CoA epimerase: JM49_21060; 3-hydroxyacyl-CoA dehydrogenase / enoyl-CoA hydratase / 3-hydroxybutyryl-CoA epimerase / enoyl-CoA isomerase: fadB.
Step 19: (S)-3-Hydroxyoctanoyl-CoA <=> 3-Oxooctanoyl-CoA. (S)-3-Hydroxyoctanoyl-CoA + NAD+ <=> 3-Oxooctanoyl-CoA + NADH + H+ (R04745, EC 1.1.1.35). Catalysed by 3-hydroxyacyl-CoA dehydrogenase / enoyl-CoA hydratase / 3-hydroxybutyryl-CoA epimerase: JM49_21060; 3-hydroxyacyl-CoA dehydrogenase / enoyl-CoA hydratase / 3-hydroxybutyryl-CoA epimerase / enoyl-CoA isomerase: fadB; 3-hydroxyacyl-CoA dehydrogenase: JM49_15355.
Step 20: 3-Oxooctanoyl-CoA <=> Hexanoyl-CoA + Acetyl-CoA. Hexanoyl-CoA + Acetyl-CoA <=> CoA + 3-Oxooctanoyl-CoA (R04747, EC 2.3.1.16). Catalysed by acetyl-CoA acyltransferase: JM49_09220, JM49_10575, fadA.
Step 21: Hexanoyl-CoA => trans-Hex-2-enoyl-CoA. Hexanoyl-CoA + FAD <=> trans-Hex-2-enoyl-CoA + FADH2 (R04751, EC 1.3.8.1, 1.3.8.7, 1.3.8.8, 1.3.99.-). Catalysed by butyryl-CoA dehydrogenase: JM49_15670; acyl-CoA dehydrogenase: JM49_11490, JM49_17720, JM49_20670; long-chain-acyl-CoA dehydrogenase: JM49_05910; acyl-CoA dehydrogenase: fadE.
Step 22: trans-Hex-2-enoyl-CoA <=> (S)-Hydroxyhexanoyl-CoA. (S)-Hydroxyhexanoyl-CoA <=> trans-Hex-2-enoyl-CoA + H2O (R04749, EC 4.2.1.17). Catalysed by enoyl-CoA hydratase: JM49_15665; 3-hydroxyacyl-CoA dehydrogenase / enoyl-CoA hydratase / 3-hydroxybutyryl-CoA epimerase: JM49_21060; 3-hydroxyacyl-CoA dehydrogenase / enoyl-CoA hydratase / 3-hydroxybutyryl-CoA epimerase / enoyl-CoA isomerase: fadB.
Step 23: (S)-Hydroxyhexanoyl-CoA <=> 3-Oxohexanoyl-CoA. (S)-Hydroxyhexanoyl-CoA + NAD+ <=> 3-Oxohexanoyl-CoA + NADH + H+ (R04748, EC 1.1.1.35). Catalysed by 3-hydroxyacyl-CoA dehydrogenase / enoyl-CoA hydratase / 3-hydroxybutyryl-CoA epimerase: JM49_21060; 3-hydroxyacyl-CoA dehydrogenase / enoyl-CoA hydratase / 3-hydroxybutyryl-CoA epimerase / enoyl-CoA isomerase: fadB; 3-hydroxyacyl-CoA dehydrogenase: JM49_15355.
Step 24: 3-Oxohexanoyl-CoA <=> Butanoyl-CoA + Acetyl-CoA. Acetyl-CoA + Butanoyl-CoA <=> CoA + 3-Oxohexanoyl-CoA (R01177, EC 2.3.1.16, 2.3.1.9). Catalysed by acetyl-CoA C-acetyltransferase: JM49_04975, JM49_15675, JM49_19220, JM49_21065, JM49_26870; acetyl-CoA acyltransferase: JM49_09220, JM49_10575, fadA.
Step 25: Butanoyl-CoA <=> Crotonoyl-CoA. Butanoyl-CoA + FAD <=> FADH2 + Crotonoyl-CoA (R01175, EC 1.3.8.1, 1.3.8.7, 1.3.99.-). Catalysed by butyryl-CoA dehydrogenase: JM49_15670; acyl-CoA dehydrogenase: JM49_11490, JM49_17720, JM49_20670; acyl-CoA dehydrogenase: fadE.
Step 26: Crotonoyl-CoA <=> (S)-3-Hydroxybutanoyl-CoA. (S)-3-Hydroxybutanoyl-CoA <=> Crotonoyl-CoA + H2O (R03026, EC 4.2.1.17). Catalysed by enoyl-CoA hydratase: JM49_15665; 3-hydroxyacyl-CoA dehydrogenase / enoyl-CoA hydratase / 3-hydroxybutyryl-CoA epimerase: JM49_21060; 3-hydroxyacyl-CoA dehydrogenase / enoyl-CoA hydratase / 3-hydroxybutyryl-CoA epimerase / enoyl-CoA isomerase: fadB.
Step 27: (S)-3-Hydroxybutanoyl-CoA <=> Acetoacetyl-CoA. (S)-3-Hydroxybutanoyl-CoA + NAD+ <=> Acetoacetyl-CoA + NADH + H+ (R01975, EC 1.1.1.35). Catalysed by 3-hydroxyacyl-CoA dehydrogenase / enoyl-CoA hydratase / 3-hydroxybutyryl-CoA epimerase: JM49_21060; 3-hydroxyacyl-CoA dehydrogenase / enoyl-CoA hydratase / 3-hydroxybutyryl-CoA epimerase / enoyl-CoA isomerase: fadB; 3-hydroxyacyl-CoA dehydrogenase: JM49_15355.
Step 28: Acetoacetyl-CoA <=> Acetyl-CoA. 2 Acetyl-CoA <=> CoA + Acetoacetyl-CoA (R00238, EC 2.3.1.16, 2.3.1.9). Catalysed by acetyl-CoA C-acetyltransferase: JM49_04975, JM49_15675, JM49_19220, JM49_21065, JM49_26870; acetyl-CoA acyltransferase: JM49_09220, JM49_10575, fadA.

Fatty acid biosynthesis, initiation (module M00082, complete in this genome)
Step 1: Acetyl-CoA => Malonyl-CoA. ATP + Acetyl-CoA + HCO3- <=> ADP + Orthophosphate + Malonyl-CoA (R00742, EC 6.4.1.2). Catalysed by acetyl-CoA carboxylase, biotin carboxylase subunit: JM49_27055; acetyl-CoA carboxylase carboxyl transferase subunit alpha: JM49_24345; acetyl-CoA carboxylase carboxyl transferase subunit beta: JM49_20125; acetyl-CoA carboxylase biotin carboxyl carrier protein: JM49_27050.
Step 2: Malonyl-CoA => Malonyl-[acyl-carrier protein]. Malonyl-CoA + Acyl-carrier protein <=> CoA + Malonyl-[acyl-carrier protein] (R01626, EC 2.3.1.39). Catalysed by [acyl-carrier-protein] S-malonyltransferase: JM49_21300.
Step 3: From the substrate of step 1: Acetyl-CoA => Acetyl-[acyl-carrier protein]. Reaction R01624. No gene is listed for this step.
Step 4: Acetyl-[acyl-carrier protein] + Malonyl-[acyl-carrier protein] => Acetoacetyl-[acp]. Reaction R04355 (JM49_12780, JM49_21615, JM49_28010, JM49_05820, JM49_19835, JM49_21285, JM49_28025), as in step 1 of module M00083.
Alternative to steps 3-4: Acetyl-CoA + Malonyl-[acyl-carrier protein] => Acetoacetyl-[acp]. Acetyl-CoA + Malonyl-[acyl-carrier protein] <=> Acetoacetyl-[acp] + CoA + CO2 (R10707, EC 2.3.1.180). Catalysed by 3-oxoacyl-[acyl-carrier-protein] synthase III: JM49_10380, JM49_22195.

Further reactions
Hexadecanoic acid => Palmitoyl-CoA. ATP + Hexadecanoic acid + CoA <=> AMP + Palmitoyl-CoA + Diphosphate (R01280, EC 6.2.1.3). Catalysed by long-chain-fatty-acid---CoA ligase: JM49_07920, JM49_07925, JM49_21575.
Hexadecanoyl-[acp] => 3-Oxostearoyl-[acp]. Hexadecanoyl-[acp] + Malonyl-[acyl-carrier protein] <=> 3-Oxostearoyl-[acp] + Acyl-carrier protein + CO2 (R07762, EC 2.3.1.179, 2.3.1.41). Catalysed by 3-oxoacyl-[acyl-carrier-protein] synthase I: JM49_12780, JM49_21615, JM49_28010; 3-oxoacyl-[acyl-carrier-protein] synthase II: JM49_05820, JM49_19835, JM49_21285, JM49_28025.
3-Oxostearoyl-[acp] => (3R)-3-Hydroxyoctadecanoyl-[acyl-carrier protein]. 3-Oxostearoyl-[acp] + NADPH + H+ <=> (3R)-3-Hydroxyoctadecanoyl-[acyl-carrier protein] + NADP+ (R07763, EC 1.1.1.100). Catalysed by 3-oxoacyl-[acyl-carrier protein] reductase: JM49_05850, fabG, JM49_14485, JM49_20970, JM49_29135.
(3R)-3-Hydroxyoctadecanoyl-[acyl-carrier protein] => (2E)-Octadecenoyl-[acp]. (3R)-3-Hydroxyoctadecanoyl-[acyl-carrier protein] <=> (2E)-Octadecenoyl-[acp] + H2O (R07764, EC 2.3.1.-, 4.2.1.-). Catalysed by 3-hydroxyacyl-[acyl-carrier-protein] dehydratase: JM49_24370.
Links Stearoyl-CoA and Oleoyl-CoA. Stearoyl-CoA + 2 Ferrocytochrome b5 + Oxygen + 2 H+ <=> Oleoyl-CoA + 2 Ferricytochrome b5 + 2 H2O (R02222, EC 1.14.19.1). Catalysed by stearoyl-CoA desaturase (Delta-9 desaturase): JM49_29480.

Modules complete in this genome
beta-Oxidation, acyl-CoA synthesis (M00086)
Fatty acid biosynthesis, initiation (M00082)
Fatty acid biosynthesis, elongation (M00083)
beta-Oxidation (M00087)
